A KEGG organism pathway
Organism: Edwardsiella piscicida C07-087 (Prokaryotes > Bacteria > Enterobacteria > Edwardsiella)
Genes are placed on KEGG's reference pathway by orthology. The organism may not use every step.

## Reaction sequence 1 (genes listed for only part of it)
Step 1: Pyruvate => (R)-2-Methylmalate. Reaction R07399. No gene is listed for this step.
Step 2: (R)-2-Methylmalate <=> 2-Methylmaleate. (R)-2-Methylmalate <=> 2-Methylmaleate + H2O (R03896, EC 4.2.1.35). Catalysed by 3-isopropylmalate/(R)-2-methylmalate dehydratase large subunit: ETAC_03000, ETAC_09310; 3-isopropylmalate/(R)-2-methylmalate dehydratase small subunit: ETAC_02995, ETAC_09055, ETAC_09315.
Step 3: 2-Methylmaleate <=> D-erythro-3-Methylmalate. 2-Methylmaleate + H2O <=> D-erythro-3-Methylmalate (R03898, EC 4.2.1.35). Catalysed by 3-isopropylmalate/(R)-2-methylmalate dehydratase large subunit: ETAC_03000, ETAC_09310; 3-isopropylmalate/(R)-2-methylmalate dehydratase small subunit: ETAC_02995, ETAC_09055, ETAC_09315.
Step 4: D-erythro-3-Methylmalate <=> 2-Oxobutanoate. 2-Oxobutanoate + CO2 + NADH + H+ <=> D-erythro-3-Methylmalate + NAD+ (R00994, EC 1.1.1.85). Catalysed by 3-isopropylmalate dehydrogenase: ETAC_03005.

## Further reactions
  Pyruvate => (S)-2-Acetolactate. (S)-2-Acetolactate + CO2 <=> 2 Pyruvate (R00226, EC 2.2.1.6). Catalysed by acetolactate synthase I/II/III large subunit: ETAC_00300, ETAC_03025; acetolactate synthase I/III small subunit: ilvH (ETAC_03030); acetolactate synthase II small subunit: ETAC_00305.
  Itaconate <=> Itaconyl-CoA. ATP + Itaconate + CoA <=> ADP + Orthophosphate + Itaconyl-CoA (R02404, EC 6.2.1.5). Catalysed by succinyl-CoA synthetase alpha subunit: ETAC_12405; succinyl-CoA synthetase beta subunit: sucC (ETAC_12410).

The pathway described above: C5-Branched dibasic acid metabolism - Edwardsiella piscicida C07-087
KEGG pathway etc00660
Class: Metabolism > Carbohydrate metabolism
